GCA_025147485.1 (dienerlab/2026_strain_course): CMP phosphorylation
Organism: an organism or community that the file does not name
3 reactions and 2 genes.

- H+ + ATP + UMP <-> ADP + UDP in the cytosol. ATP:UMP phosphotransferase (EC 2.7.4.22, 2.7.4.14), encoded by CP102263_1_1445 or CP102263_1_3734. KEGG R00158; MetaNetX MNXR105118.
- H+ + ATP + CMP -> ADP + CDP in the cytosol. ATP:CMP phosphotransferase (EC 2.7.4.22, 2.7.4.14), encoded by CP102263_1_1445 or CP102263_1_3734. KEGG R00512; MetaNetX MNXR97047.
- H+ + ATP + dCMP <-> ADP + dCDP in the cytosol. ATP:dCMP phosphotransferase (EC 2.7.4.22, 2.7.4.14), encoded by CP102263_1_1445 or CP102263_1_3734. KEGG R01665; MetaNetX MNXR97053.